A KEGG organism pathway
Organism: Lacticaseibacillus paracasei subsp. paracasei (Prokaryotes > Bacteria > Bacilli > Lacticaseibacillus)
Derived from the reference map by orthology, which does not show that the pathway is active here.

[Reaction sequence 1 (genes listed for only part of it)]
1) Chorismate => Anthranilate. Reaction R00985 or R00986. No gene is listed for this step.
2) Anthranilate <=> N-(5-Phospho-D-ribosyl)anthranilate. N-(5-Phospho-D-ribosyl)anthranilate + Diphosphate <=> Anthranilate + 5-Phospho-alpha-D-ribose 1-diphosphate (R01073, EC 2.4.2.18). Catalysed by anthranilate phosphoribosyltransferase: LBPC_0064.
3) N-(5-Phospho-D-ribosyl)anthranilate <=> 1-(2-Carboxyphenylamino)-1-deoxy-D-ribulose 5-phosphate (R03509, EC 5.3.1.24). Catalysed by phosphoribosylanthranilate isomerase: LBPC_0060.
4) 1-(2-Carboxyphenylamino)-1-deoxy-D-ribulose 5-phosphate <=> Indoleglycerol phosphate. 1-(2-Carboxyphenylamino)-1-deoxy-D-ribulose 5-phosphate <=> Indoleglycerol phosphate + CO2 + H2O (R03508, EC 4.1.1.48). Catalysed by indole-3-glycerol phosphate synthase: LBPC_0061.
5) Indoleglycerol phosphate <=> L-Tryptophan. L-Serine + Indoleglycerol phosphate <=> L-Tryptophan + D-Glyceraldehyde 3-phosphate + H2O (R02722, EC 4.2.1.20). Catalysed by tryptophan synthase alpha chain: LBPC_0058; tryptophan synthase beta chain: LBPC_0059.

[Further reactions]
  Chorismate <=> Prephenate (R01715, EC 5.4.99.5). Catalysed by chorismate mutase: LBPC_0982.
  Phenylpyruvate <=> L-Phenylalanine. L-Phenylalanine + 2-Oxoglutarate <=> Phenylpyruvate + L-Glutamate (R00694, EC 2.6.1.9). Catalysed by histidinol-phosphate aminotransferase: LBPC_1349, LBPC_1359.
  3-(4-Hydroxyphenyl)pyruvate <=> L-Tyrosine. L-Tyrosine + 2-Oxoglutarate <=> 3-(4-Hydroxyphenyl)pyruvate + L-Glutamate (R00734, EC 2.6.1.9). Catalysed by histidinol-phosphate aminotransferase: LBPC_1349, LBPC_1359.
  Indoleglycerol phosphate <=> Indole. Indoleglycerol phosphate <=> Indole + D-Glyceraldehyde 3-phosphate (R02340, EC 4.2.1.20). Catalysed by tryptophan synthase alpha chain: LBPC_0058; tryptophan synthase beta chain: LBPC_0059.
  Indole => L-Tryptophan. L-Serine + Indole <=> L-Tryptophan + H2O (R00674, EC 4.2.1.20). Catalysed by tryptophan synthase alpha chain: LBPC_0058; tryptophan synthase beta chain: LBPC_0059.

This pathway is Phenylalanine, tyrosine and tryptophan biosynthesis - Lacticaseibacillus paracasei subsp. paracasei.
KEGG pathway lpap00400
Class: Metabolism > Amino acid metabolism
